Gut microbiome atlas model msp_0103, a genome-scale metabolic model of [Clostridium] innocuum (metagenomic species pangenome msp_0103): subsystems with one or two reactions
The model file names no subsystems; reactions are grouped by the subsystem or pathway that their identifiers have in BiGG, VMH, KEGG or MetaCyc, so a group may be only a fragment of its pathway.

(aminomethyl)phosphonate degradation
1. Pyrophosphate phosphohydrolase, EC 3.6.1.1
   H2O + PPi -> 2 Phosphate + 2 H+  (cytosol)

pyruvate fermentation to acetate and lactate I
1. pyruvate:NAD+ 2-oxidoreductase (CoA-acetylating), EC 1.2.4.1, 1.8.1.4, 2.3.1.12, 1.2.1.51
   NAD + CoA + Pyruvate -> NADH + CO2 + Acetyl-CoA  (cytosol)

superoxide radicals degradation
1. Superoxide:superoxide oxidoreductase, EC 1.15.1.1
   2 O2- -> O2 + H2O2  (cytosol)

glucose and glucose-1-phosphate degradation
1. D-Glucose-1-phosphate phosphohydrolase, EC 3.1.3.10
   H2O + Glucose-1-phosphate -> Phosphate + D-Glucose + H+  (cytosol)

S-methyl-5-thio-alpha-D-ribose 1-phosphate degradation II
1. O-Acetyl-L-homoserine acetate-lyase (adding methanethiol), EC 2.5.1.49, 4.2.99.10
   MTTL + O-Acetyl-L-homoserine -> Acetate + L-Methionine + H+  (cytosol)

pentose phosphate pathway (oxidative branch) I
1. D-Glucose-6-phosphate:NADP+ 1-oxoreductase, EC 1.1.1.49
   NADP + D-glucose-6-phosphate <-> NADPH + H+ + 6-phospho-D-glucono-1-5-lactone  (cytosol)

glycerol degradation V
1. Phosphoenolpyruvate:glycerone phosphotransferase, EC 2.7.1.121
   Phosphoenolpyruvate + Glycerone -> Pyruvate + Glycerone-phosphate  (cytosol)

choline-O-sulfate degradation
1. Choline sulfate sulfohydrolase, EC 3.1.6.6
   H2O + Choline sulfate -> Sulfate + H+ + Choline  (cytosol)

Carbon fixation in photosynthetic organisms
1. D-Fructose 6-phosphate:D-glyceraldehyde-3-phosphate glycolaldehyde, EC 2.2.1.1
   D-fructose-6-phosphate + Glyceraldehyde3-phosphate <-> D-Xylulose5-phosphate + D-Erythrose4-phosphate  (cytosol)
2. Sedoheptulose 1,7-bisphosphate D-glyceraldehyde-3-phosphate-lyase, EC 4.1.2.13
   Sedoheptulose 1,7-bisphosphate <-> Glycerone-phosphate + D-Erythrose4-phosphate  (cytosol)

Fatty acid elongation
1. Acetyl-CoA:acetyl-CoA C-acetyltransferase, EC 2.3.1.9, 2.3.1.16
   CoA + 3-Oxohexanoyl-CoA -> Acetyl-CoA + Butyryl-CoA  (cytosol)
2. Palmitoyl-CoA hydrolase, EC 3.1.2.2, 3.1.2.22
   H2O + Palmitoyl-CoA -> CoA + H+ + Palmitate  (cytosol)

Synthesis and degradation of ketone bodies
1. (S)-3-Hydroxy-3-methylglutaryl-CoA acetoacetate-lyase, EC 4.1.3.4
   HMG-CoA <-> Acetyl-CoA + Acetoacetate  (cytosol)
2. (R)-3-Hydroxybutanoate:NAD+ oxidoreductase, EC 1.1.1.30
   NAD + (R)-3-Hydroxybutanoate <-> NADH + H+ + Acetoacetate  (cytosol)

superpathway of (Kdo)2-lipid A biosynthesis
1. D-Arabinose-5-phosphate ketol-isomerase, EC 5.3.1.13
   D-Arabinose5-phosphate <-> D-Ribulose5-phosphate  (cytosol)

succinoglycan biosynthesis
1. UDP galactose:undecaprenyl-phosphate galactose phosphotransferase, EC 2.7.8.6
   UDP-galactose + Undecaprenylphosphate <-> UMP + alpha-D-Galactosyl-diphosphoundecaprenol  (cytosol)

D-arabinose degradation II
1. D-Arabinose ketol-isomerase, EC 5.3.1.3
   D-Arabinose <-> D-Ribulose  (cytosol)

4-hydroxyphenylacetate degradation
1. 4-hydroxy-2-oxo-heptandioate succinate semialdehyde-lyase, EC 4.1.2.-
   4-Hydroxy-2-ketopimelate <-> Pyruvate + 4-Oxobutanoate  (cytosol)

L-idonate degradation
1. D-Gluconate:NAD+ 5-oxidoreductase, EC 1.1.1.69
   NADH + H+ + 5-Dehydrogluconate -> NAD + GLCN  (cytosol)
2. D-Gluconate:NADP+ 5-oxidoreductase, EC 1.1.1.69
   NADPH + H+ + 5-Dehydrogluconate -> NADP + GLCN  (cytosol)

sedoheptulose bisphosphate bypass
1. ATP:Sedoheptulose 7-phosphate 1-phosphotransferase, EC 2.7.1.11
   ATP + Sedoheptulose7-phosphate -> ADP + Sedoheptulose 1,7-bisphosphate  (cytosol)

L-lysine biosynthesis I
1. L-Aspartate-4-semialdehyde hydro-lyase (adding pyruvate and, EC 4.2.1.52
   Pyruvate + L-Aspartate4-semialdehyde -> 2 H2O + H+ + Dihydrodipicolinate  (cytosol)

phenylmercury acetate degradation
1. Hg:NADP+ oxidoreductase, EC 1.16.1.1
   NADP + Hg -> NADPH + H+ + Hg2+  (cytosol)

Penicillin and cephalosporin biosynthesis
1. Cephalosporin-C acetylhdrolase, EC 3.1.1.41
   H2O + Cephalosporin C -> Acetate + H+ + Deacetylcephalosporin C  (cytosol)
2. Penicillin hydrolase, EC 3.5.2.6
   H2O + Penam -> H+ + Penicilloic acid  (cytosol)

L-asparagine degradation III (mammalian)
1. N4-(beta-N-Acetyl-D-glucosaminyl)-L-asparagine amidohydrolase, EC 3.5.1.26
   H2O + N4-(Acetyl-beta-D-glucosaminyl)asparagine <-> L-Aspartate + H+ + N-Acetyl-beta-D-glucosaminylamine  (cytosol)

superpathway of seleno-compound metabolism
1. O3-Acetyl-L-serine acetate-lyase (adding hydrogen sulfide), EC 2.5.1.47
   O-Acetyl-L-serine + Selenide <-> Acetate + H+ + Selenocysteine  (cytosol)

arachidonate metabolites biosynthesis
1. (5-Glutamyl)-peptide:amino-acid 5-glutamyltransferase, EC 2.3.2.2
   H2O + Leukotriene C4 <-> L-Glutamate + LTD4  (cytosol)

Steroid biosynthesis
1. S-Adenosyl-L-methionine:zymosterol C-methyltransferase, EC 2.1.1.41
   S-Adenosyl-L-methionine + Zymosterol -> S-Adenosyl-homocysteine + H+ + Fecosterol  (cytosol)
2. rxn07312, EC 2.1.1.41
   S-Adenosyl-L-methionine + Cycloartenol -> S-Adenosyl-homocysteine + H+ + 24-Methylenecycloartanol  (cytosol)

enterobacterial common antigen biosynthesis
1. dTDP-4-amino-4,6-dideoxy-D-galactose:2-oxoglutarate aminotransferase, EC 2.6.1.59, 2.6.1.33
   2-Oxoglutarate + dTDP-4-amino-4,6-dideoxy-D-galactose -> L-Glutamate + dTDP-4-oxo-6-deoxy-D-glucose  (cytosol)
2. UDP-N-acetylglucosamine:undecaprenylphosphate N-acetylglucosamine -1-phosphate transferase, EC 2.7.8.33
   UDP-N-acetylglucosamine + Undecaprenylphosphate <-> UMP + Undecaprenyl diphospho N-acetyl-glucosamine  (cytosol)

Lipopolysaccharide biosynthesis
1. ATP:2,3,2',3'-tetrakis(3-hydroxytetradecanoyl)-D-glucosaminyl-beta-, EC 2.7.1.130
   ATP + Lipid A disaccharide -> ADP + Lipid IV(A)  (cytosol)
2. Endotoxin Synthesis (lauroyl transferase), EC 2.3.1.-
   kdo2-lipid iva + Dodecanoyl-ACP -> Lauroyl-KDO2-lipid IV(A) + ACP  (cytosol)

lactose degradation II
1. 3-Ketolactose galactohydrolase, EC 3.2.1.23
   H2O + 3-Ketolactose -> beta-D-Glucose + 3-Keto-beta-D-galactose  (cytosol)

Phenylpropanoid biosynthesis
1. beta-D-Glucosyl-2-coumarinate glucohydrolase, EC 3.2.1.21
   H2O + beta-D-Glucosyl-2-coumarinate -> D-Glucose + 2-Coumarinate  (cytosol)
2. S-adenosyl-L-methionine:caffeoyl-CoA 3-O-methyltransferase, EC 2.1.1.104
   S-Adenosyl-L-methionine + 5-Hydroxyferuloyl-CoA <-> S-Adenosyl-homocysteine + H+ + Sinapoyl-CoA  (cytosol)

galactitol degradation
1. galactitol-1-phosphate:NAD+ oxidoreductase, EC 1.1.1.251
   NAD + Galactitol 1-phosphate <-> NADH + H+ + L-Tagatose 6-phosphate  (cytosol)

Chlorocyclohexane and chlorobenzene degradation
1. Chloroacetic acid halidohydrolase, EC 3.8.1.2, 3.8.1.3
   H2O + Chloroacetic acid <-> H+ + Cl- + Glycolate  (cytosol)

poly(ribitol phosphate) wall teichoic acid biosynthesis I (B. subtilis)
1. UDP-N-acetyl-D-mannosamine:N-acetyl-beta-D-, EC 2.4.1.187
   UDP-N-acetyl-D-mannosamine + Undecaprenyl diphospho N-acetyl-glucosamine <-> UDP + N-Acetyl-beta-D-mannosaminyl-1,4-N-acetyl-D- glucosaminyldiphosphoundecaprenol  (cytosol)

acetyl-CoA fermentation to butanoate II
1. (S)-3-Hydroxybutanoyl-CoA:NADP+ oxidoreductase, EC 1.1.1.157
   NADPH + H+ + Acetoacetyl-CoA -> NADP + 3-Hydroxybutanoyl-CoA  (cytosol)

Butirosin and neomycin biosynthesis
1. FMNH2:NAD+ oxidoreductase, EC 1.5.1.29
   NADH + FMN + H+ -> NAD + FMNH2  (cytosol)
2. FMNH2:NADP+ oxidoreductase, EC 1.5.1.29
   NADPH + FMN + H+ -> NADP + FMNH2  (cytosol)

Xylene degradation
1. 2-Hydroxy-5-methyl-cis,cis-muconic-semialdehyde formylhydrolase, EC 3.7.1.9
   H2O + 2-Hydroxy-5-methyl-cis,cis-muconic semialdehyde -> Formate + H+ + 2-Hydroxy-cis-hex-2,4-dienoate  (cytosol)

Limonene and pinene degradation
1. Aldehyde:NAD+ oxidoreductase, EC 1.2.1.3
   H2O + NAD + Perillaldehyde -> NADH + 2 H+ + Perillic acid  (cytosol)

Biosynthesis of ansamycins
1. sedoheptulose-7-phosphate:D-glyceraldehyde-3-phosphate, EC 2.2.1.1
   ribose-5-phosphate + Aminofructose 6-phosphate -> Sedoheptulose7-phosphate + Iminoerythrose 4-phosphate  (cytosol)

Biosynthesis of vancomycin group antibiotics
1. rxn04482
   FMN + (S)-4-Hydroxymandelate -> FMNH2 + 4-Hydroxybenzoylformate  (cytosol)

Bisphenol degradation
1. aryl-ester hydrolase, EC 3.1.1.2
   Acetate + Quinol -> H2O + 4-Hydroxyphenylacetate  (cytosol)

Naphthalene degradation
1. alcohol:NAD+ oxidoreductase, EC 1.1.1.1
   NADH + H+ + 1-Naphthaldehyde -> NAD + 1-Naphthalenemethanol  (cytosol)
2. alcohol:NAD+ oxidoreductase, EC 1.1.1.1
   NADH + H+ + 2-Naphthaldehyde -> NAD + (2-Naphthyl)methanol  (cytosol)

Metabolism of xenobiotics by cytochrome P450
1. 1,2-Dihydronaphthalene-1,2-diol dehydrogenase, EC 1.3.1.20
   NADP + 1,2-Dihydronaphthalene-1,2-diol -> NADPH + H+ + 1,2-Naphthalenediol  (cytosol)

adenosylcobalamin biosynthesis II (aerobic)
1. S-adenosyl-L-methionine:precorrin-1 C-methyltransferase, EC 2.1.1.107
   S-Adenosyl-homocysteine + H+ + Precorrin 2 -> S-Adenosyl-L-methionine + Precorrin 1  (cytosol)
2. S-adenosyl-L-methionine:uroporphyrinogen-III C-methyltransferase, EC 2.1.1.107
   S-Adenosyl-homocysteine + H+ + Precorrin 1 -> S-Adenosyl-L-methionine + UroporphyrinogenIII  (cytosol)

glycine betaine biosynthesis IV (from glycine)
1. S-adenosyl-L-methionine:sarcosine N-methyltransferase, EC 2.1.1.156, 2.1.1.157
   S-Adenosyl-L-methionine + Sarcosine -> S-Adenosyl-homocysteine + H+ + Dimethylglycine  (cytosol)

long-chain fatty acid activation
1. fatty-acid--CoA ligase (tetradecanoate), EC 6.2.1.3
   ATP + CoA + H+ + Myristic acid -> PPi + AMP + Myristoyl-CoA  (cytosol)

hydrogen oxidation II (aerobic, NAD)
1. Hydrogen:NAD+ oxidoreductase, EC 1.12.1.2
   NAD + H2 -> NADH + H+  (cytosol)

N-Glycan biosynthesis
1. GDPmannose:dolichyl-phosphate O-beta-D-mannosyltransferase, EC 2.4.1.83
   GDP-mannose + Dolichyl phosphate <-> GDP + Dolichyl phosphate D-mannose  (cytosol)

S-adenosyl-L-methionine cycle I
1. S-(5-deoxy-D-ribos-5-yl)-L-homocysteine homocysteine-lyase, EC 4.4.1.21
   S-Ribosylhomocysteine -> Homocysteine + 4-5-dihydroxy-2-3-pentanedione  (cytosol)

Ether lipid metabolism
1. Acetyl-CoA:1-alkyl-sn-glycero-3-phosphate 2-O-acetyltransferase, EC 2.3.1.51
   Acyl-CoA + 1-Alkyl-sn-glycero-3-phosphate -> CoA + 2-Acyl-1-alkyl-sn-glycero-3-phosphate  (cytosol)
2. Plasmenylethanolamine ethanolamine phosphohydrolase, EC 3.1.4.3
   H2O + H+ + Plasmenylethanolamine -> Phosphoethanolamine + 1-Alkenyl-2-acylglycerol  (cytosol)

Salmonella enterica serotype O:4 O antigen biosynthesis (group B1)
1. CDPabequose:D-mannosyl-L-rhamnosyl-D-galactose-1-diphospholipid, EC 2.4.1.60
   CDP-abequose + D-Mannosyl-L-rhamnosyl-D-galactose-1-diphospholipid <-> CDP + D-Abequosyl-D-mannosyl-rhamnosyl-D-galactose-1-diphospholipid  (cytosol)

Glycosphingolipid biosynthesis - ganglio series
1. N-Acetyl-D-galactosaminyl-(N-acetylneuraminyl)-D-galactosyl-D-, EC 3.2.1.52
   H2O + GM2 -> N-Acetyl-D-chondrosamine + GM3  (cytosol)

hydrogen oxidation III (anaerobic, NADP)
1. hydrogen:NADP+ oxidoreductase, EC 1.12.1.2
   NADP + H2 -> NADPH + H+  (cytosol)

UREA CYCLE
1. rxn07456, EC 6.3.5.5
   2 ATP + NH3 + H2CO3 -> 2 ADP + Phosphate + H+ + Carbamoylphosphate  (cytosol)

vancomycin resistance I
1. D-Ala-D-Ala dipeptidase, EC 3.4.13.22, 3.4.17.14
   H2O + Ala-Ala <-> 2 D-Alanine  (cytosol)

superpathway of cytosolic glycolysis (plants), pyruvate dehydrogenase and TCA cycle
1. 2-Oxogluterate dehydrogenase, EC 1.2.4.2, 1.8.1.4, 2.3.1.61
   NAD + CoA + 2-Oxoglutarate -> NADH + CO2 + Succinyl-CoA  (cytosol)

superpathway of fatty acid biosynthesis II (plant)
1. enoyl-[acyl-carrier-protein] reductase (NADH) (n-C16:0), EC 1.3.1.9
   NADH + H+ + (2E)-Hexadecenoyl-[acp] -> NAD + Palmitoyl-ACP  (cytosol)

superpathway of branched chain amino acid biosynthesis
1. ketol-acid reductoisomerase (2-Acetolactate), EC 1.1.1.86
   NADPH + H+ + 2-Aceto-2-hydroxybutanoate -> NADP + 2,3-Dihydroxy-3-methylvalerate  (cytosol)

spermine and spermidine degradation I
1. Spermidine acetyltransferase, EC 2.3.1.57
   Acetyl-CoA + Spermidine -> CoA + H+ + N1-Acetylspermidine  (cytosol)

superpathway of phospholipid biosynthesis I (bacteria)
1. stearoyl-glycerol-3-phosphate O-acyltransferase, EC 2.3.1.15
   Glycerol-3-phosphate + strcoa -> CoA + 1-octadecanoyl-sn-glycerol 3-phosphate  (cytosol)

Arachidonic acid metabolism
1. (5-Glutamyl)-peptide:amino-acid 5-glutamyltransferase, EC 2.3.2.2
   Leukotriene C4 + Amino acid <-> LTD4 + 5-L-Glutamyl amino acid  (cytosol)

ketogluconate metabolism
1. 2-dehydro-L-idonate:NADP+ 5-oxidoreductase, EC 1.1.1.274
   NADP + L-Sorbosonate <-> NADPH + H+ + 2,5-diketo-D-gluconate  (cytosol)

ATP biosynthesis
1. ATP synthase (four protons for one ATP) (periplasm), EC 3.6.3.14, 7.1.2.2
   ADP [cytosol] + Phosphate [cytosol] + 4 H+ [extracellularC] -> H2O [cytosol] + ATP [cytosol] + 3 H+ [cytosol]

L-leucine degradation I
1. 4-Methyl-2-oxopentanoate:NAD+ oxidoreductase, EC 1.2.1.25
   ADP + Phosphate + Isovaleryl-CoA -> ATP + CoA + Isovaleric acid  (cytosol)